Fatty acid elongation in Escherichia coli (strain ATCC 33849 / DSM 4235 / NCIB 12045 / K12 / DH1)
Subsystem of Path2Models BMID000000142406, a genome-scale metabolic model of Escherichia coli (strain ATCC 33849 / DSM 4235 / NCIB 12045 / K12 / DH1). It holds 25 reactions and 11 genes.
The model assigns no subsystems; reactions are grouped by the KEGG pathway of their KEGG reaction, so a group may be only a fragment of its pathway. Arrows are two-way because the pipeline did not curate directions.

reaction | equation | compartment | EC | gene rule | PMID
butanoyl-CoA:acetyl-CoA C-butanoyltransferase | CoA + 3-oxohexanoyl-CoA <=> acetyl-CoA(4-) + butanoyl-CoA | intracellular | 2.3.1.155, 2.3.1.16, 2.3.1.9 | EcDH1_0846 or EcDH1_1434 or EcDH1_1315 | -
Hexanoyl-CoA:acetyl-CoA C-acyltransferase | CoA + 3-oxooctanoyl-CoA <=> acetyl-CoA(4-) + hexanoyl-CoA | intracellular | 2.3.1.155, 2.3.1.16, 2.3.1.9 | EcDH1_1315 | -
Octanoyl-CoA:acetyl-CoA C-acyltransferase | CoA + 3-oxodecanoyl-CoA <=> acetyl-CoA(4-) + octanoyl-CoA(4-) | intracellular | 2.3.1.155, 2.3.1.16, 2.3.1.9 | EcDH1_1315 | -
Decanoyl-CoA:acetyl-CoA C-acyltransferase | CoA + 3-oxolauroyl-CoA <=> acetyl-CoA(4-) + decanoyl-CoA | intracellular | 2.3.1.155, 2.3.1.16, 2.3.1.9 | EcDH1_1315 | -
Lauroyl-CoA:acetyl-CoA C-acyltransferase | CoA + 3-oxotetradecanoyl-CoA <=> acetyl-CoA(4-) + lauroyl-CoA(4-) | intracellular | 2.3.1.155, 2.3.1.16, 2.3.1.9 | EcDH1_1315 | -
myristoyl-CoA:acetylCoA C-myristoyltransferase | CoA + 3-oxopalmitoyl-CoA(4-) <=> acetyl-CoA(4-) + myristoyl-CoA(4-) | intracellular | 2.3.1.155, 2.3.1.16, 2.3.1.9 | EcDH1_1315 | -
trans-Tetradec-2-enoyl-CoA reductase | H(+) + NADPH + trans-tetradec-2-enoyl-CoA <=> myristoyl-CoA(4-) + NADP(+) | intracellular | 1.3.1.38, 1.3.1.8 | EcDH1_3386 | -
hexadecanoyl-CoA:NADP+ trans-2-oxidoreductase | H(+) + (E)-hexadec-2-enoyl-CoA + NADPH <=> NADP(+) + palmitoyl-CoA | intracellular | 1.3.1.38, 1.3.1.8 | EcDH1_3386 | -
trans-Dodec-2-enoyl-CoA reductase | H(+) + NADPH + trans-dodec-2-enoyl-CoA(4-) <=> lauroyl-CoA(4-) + NADP(+) | intracellular | 1.3.1.38, 1.3.1.8 | EcDH1_3386 | -
trans-Dec-2-enoyl-CoA reductase | H(+) + trans-dec-2-enoyl-CoA + NADPH <=> decanoyl-CoA + NADP(+) | intracellular | 1.3.1.38, 1.3.1.8 | EcDH1_3386 | -
trans-Oct-2-enoyl-CoA reductase | H(+) + NADPH + trans-oct-2-enoyl-CoA <=> octanoyl-CoA(4-) + NADP(+) | intracellular | 1.3.1.38, 1.3.1.8 | EcDH1_3386 | -
trans-Hex-2-enoyl-CoA reductase | H(+) + NADPH + trans-hex-2-enoyl-CoA <=> NADP(+) + hexanoyl-CoA | intracellular | 1.3.1.38, 1.3.1.8 | EcDH1_3386 | -
Palmitoyl-CoA hydrolase | H2O + palmitoyl-CoA <=> H(+) + palmitate + CoA | intracellular | 3.1.2.2, 3.1.2.22 | EcDH1_2395 or EcDH1_3157 or EcDH1_3116 or EcDH1_1838 | -
(S)-hydroxyhexanoyl-CoA:NAD+ oxidoreductase | H(+) + NADH(2-) + 3-oxohexanoyl-CoA <=> (S)-3-hydroxyhexanoyl-CoA + NAD(+) | intracellular | 1.1.1.211, 1.1.1.35 | EcDH1_1316 or EcDH1_4135 | -
(S)-Hydroxyhexanoyl-CoA hydro-lyase | H2O + trans-hex-2-enoyl-CoA <=> (S)-3-hydroxyhexanoyl-CoA | intracellular | 4.2.1.-, 4.2.1.17, 4.2.1.74 | EcDH1_1316 or EcDH1_2252 or EcDH1_4135 | -
(S)-hydroxyoctanoyl-CoA:NAD+ oxidoreductase | H(+) + NADH(2-) + 3-oxooctanoyl-CoA <=> (S)-3-hydroxyoctanoyl-CoA + NAD(+) | intracellular | 1.1.1.211, 1.1.1.35 | EcDH1_1316 or EcDH1_4135 | -
(S)-Hydroxyoctanoyl-CoA hydro-lyase | H2O + trans-oct-2-enoyl-CoA <=> (S)-3-hydroxyoctanoyl-CoA | intracellular | 4.2.1.17, 4.2.1.74 | EcDH1_1316 or EcDH1_2252 or EcDH1_4135 | -
(S)-hydroxydecanoyl-CoA:NAD+ oxidoreductase | H(+) + NADH(2-) + 3-oxodecanoyl-CoA <=> (S)-3-hydroxydecanoyl-CoA + NAD(+) | intracellular | 1.1.1.211, 1.1.1.35 | EcDH1_1316 or EcDH1_4135 | -
(S)-Hydroxydecanoyl-CoA hydro-lyase | H2O + trans-dec-2-enoyl-CoA <=> (S)-3-hydroxydecanoyl-CoA | intracellular | 4.2.1.17, 4.2.1.74 | EcDH1_1316 or EcDH1_2252 or EcDH1_4135 | -
(S)-3-hydroxydodecanoyl-CoA:NAD+ oxidoreductase | H(+) + NADH(2-) + 3-oxolauroyl-CoA <=> (S)-3-hydroxylauroyl-CoA + NAD(+) | intracellular | 1.1.1.211, 1.1.1.35 | EcDH1_1316 or EcDH1_4135 | -
(S)-3-Hydroxydodecanoyl-CoA hydro-lyase | H2O + trans-dodec-2-enoyl-CoA(4-) <=> (S)-3-hydroxylauroyl-CoA | intracellular | 4.2.1.17, 4.2.1.74 | EcDH1_1316 or EcDH1_2252 or EcDH1_4135 | -
(S)-3-Hydroxytetradecanoyl-CoA:NAD+ oxidoreductase | H(+) + NADH(2-) + 3-oxotetradecanoyl-CoA <=> (S)-3-hydroxytetradecanoyl-CoA + NAD(+) | intracellular | 1.1.1.211, 1.1.1.35 | EcDH1_1316 or EcDH1_4135 | -
(S)-3-Hydroxytetradecanoyl-CoA hydro-lyase | H2O + trans-tetradec-2-enoyl-CoA <=> (S)-3-hydroxytetradecanoyl-CoA | intracellular | 4.2.1.17, 4.2.1.74 | EcDH1_1316 or EcDH1_2252 or EcDH1_4135 | -
(S)-3-Hydroxyhexadecanoyl-CoA:NAD+ oxidoreductase | H(+) + NADH(2-) + 3-oxopalmitoyl-CoA(4-) <=> NAD(+) + (S)-3-hydroxypalmitoyl-CoA | intracellular | 1.1.1.211, 1.1.1.35 | EcDH1_1316 or EcDH1_4135 | -
(S)-3-Hydroxyhexadecanoyl-CoA hydro-lyase | H2O + (E)-hexadec-2-enoyl-CoA <=> (S)-3-hydroxypalmitoyl-CoA | intracellular | 4.2.1.17, 4.2.1.74 | EcDH1_1316 or EcDH1_2252 or EcDH1_4135 | -